Cardiolipin Biosynthesis CL(18:1(9Z)/22:6(4Z,7Z,10Z,13Z,16Z,19Z)/18:1(9Z)/22:5(4Z,7Z,10Z,13Z,16Z)) (SMP0216305, PW217998)

Organism: Homo sapiens
Category: Metabolite Pathway / Metabolic

Summary
Cardiolipin (CL) is an important component of the inner mitochondrial membrane where it constitutes about 20% of the total lipid composition. It is essential for the optimal function of numerous enzymes that are involved in mitochondrial energy metabolism (Wikipedia). Cardiolipin biosynthesis occurs mainly in the mitochondria, but there also exists an alternative synthesis route for CDP-diacylglycerol that takes place in the endoplasmic reticulum. This second route may supplement this pathway. All membrane-localized enzymes are coloured dark green in the image. First, dihydroxyacetone phosphate (or glycerone phosphate) from glycolysis is used by the cytosolic enzyme glycerol-3-phosphate dehydrogenase [NAD(+)] to synthesize sn-glycerol 3-phosphate. Second, the mitochondrial outer membrane enzyme glycerol-3-phosphate acyltransferase esterifies an acyl-group to the sn-1 position of sn-glycerol 3-phosphate to form 1-acyl-sn-glycerol 3-phosphate (lysophosphatidic acid or LPA). Third, the enzyme 1-acyl-sn-glycerol-3-phosphate acyltransferase converts LPA into phosphatidic acid (PA or 1,2-diacyl-sn-glycerol 3-phosphate) by esterifying an acyl-group to the sn-2 position of the glycerol backbone. PA is then transferred to the inner mitochondrial membrane to continue cardiolipin synthesis. Fourth, magnesium-dependent phosphatidate cytidylyltransferase catalyzes the conversion of PA into CDP-diacylglycerol. Fifth, CDP-diacylglycerol--glycerol-3-phosphate 3-phosphatidyltransferase synthesizes phosphatidylglycerophosphate (PGP). Sixth, phosphatidylglycerophosphatase and protein-tyrosine phosphatase dephosphorylates PGP to form phosphatidylglycerol (PG). Last, cardiolipin synthase catalyzes the synthesis of cardiolipin by transferring a phosphatidyl group from a second CDP-diacylglycerol to PG. It requires a divalent metal cation cofactor.

Reactions among these elements
1. Dihydroxyacetone phosphate + NADH => Glycerol 3-phosphate + NAD; enzyme: Glycerol-3-phosphate dehydrogenase [NAD(+)], cytoplasmic (GPD1)
2. Oleoyl-CoA + Glycerol 3-phosphate => Coenzyme A + LysoPA(18:1(9Z)/0:0); enzyme: Glycerol-3-phosphate acyltransferase (GPAM), glycerol-3-phosphate acyltransferase
3. LysoPA(18:1(9Z)/0:0) + Docosahexaenoyl-CoA => PA(18:1(9Z)/22:6(4Z,7Z,10Z,13Z,16Z,19Z)) + Coenzyme A; enzyme: 1-Acyl-sn-glycerol-3-phosphate acyltransferase epsilon (AGPAT5)
4. Cytidine triphosphate + PA(18:1(9Z)/22:6(4Z,7Z,10Z,13Z,16Z,19Z)) => Pyrophosphate + CDP-DG(18:1(9Z)/22:6(4Z,7Z,10Z,13Z,16Z,19Z)); enzyme: Phosphatidate cytidylyltransferase 2 (CDS2)
5. CDP-DG(18:1(9Z)/22:6(4Z,7Z,10Z,13Z,16Z,19Z)) + Glycerol 3-phosphate => PGP(18:1(9Z)/22:6(4Z,7Z,10Z,13Z,16Z,19Z)) + Cytidine monophosphate; enzyme: CDP-diacylglycerol--glycerol-3-phosphate 3-phosphatidyltransferase, mitochondrial (PGS1)

Proteins
Glycerol-3-phosphate dehydrogenase [NAD(+)], cytoplasmic (GPD1, P21695); 1-Acyl-sn-glycerol-3-phosphate acyltransferase epsilon (AGPAT5, Q9NUQ2); Phosphatidate cytidylyltransferase 2 (CDS2, O95674); CDP-diacylglycerol--glycerol-3-phosphate 3-phosphatidyltransferase, mitochondrial (PGS1, Q32NB8); Phosphatidylglycerophosphatase and protein-tyrosine phosphatase 1 (PTPMT1, Q8WUK0); Cardiolipin synthase (CRLS1, Q9UJA2); Glycerol-3-phosphate acyltransferase

Genes in the diagram
GPAM

Metabolites
CDP-DG(18:1(9Z)/22:5(4Z,7Z,10Z,13Z,16Z)); CDP-DG(18:1(9Z)/22:6(4Z,7Z,10Z,13Z,16Z,19Z)); Coenzyme A; Cytidine monophosphate; Cytidine triphosphate; Dihydroxyacetone phosphate; Docosahexaenoyl-CoA; Glycerol 3-phosphate; Hydrogen Ion; LysoPA(18:1(9Z)/0:0); NAD; NADH; Oleoyl-CoA; PA(18:1(9Z)/22:6(4Z,7Z,10Z,13Z,16Z,19Z)); PG(16:0/16:0); PGP(18:1(9Z)/22:6(4Z,7Z,10Z,13Z,16Z,19Z)); Phosphate; Pyrophosphate; Water

References
PMID 16678169, PMID 21173190, PMID 22409430, PMID 16460752, PMID 24549054, PMID 7772607, PMID 14702039, PMID 17974005